Organism: Saccharomyces cerevisiae
Category: Metabolite Pathway / Metabolic

## Description
The biosynthesis of cardiolipin (CL) begins in the endoplasmic reticulum. Glycerone phosphate interacts with an NADPH resulting in the release of NADP and glycerol 3-phosphate. Glycerol 3-phosphate reacts with glycerol-3-phosphate O-acyltransferase resulting in the release of 1-acyl-sn-glycerol 3-phosphate (lysophosphatidic acid or LysoPA). The resulting compound reacts with an acyl-CoA via lysophosphatidate acyltransferase, resulting in the release of a phosphatidic acid (PA or 1,2-diacyl-sn-glycerol 3-phosphate). Phosphatidic acid is transported to the mitochondrial outer membrane. Once in, it gets transported into the mitochondrial inner membrane. The phosphatidic acid reacts with cytidine triphosphate through a phosphatidate cytidyltransferase resulting in the release of a CDP-diacylglycerol (CDP-DG). The resulting compound reacts with a glycerol 3-phosphate through a CDP-diacylglycerol-glycerol-3-phosphate 3-phosphatidyltransferase resulting in the release of cytidine monophosphate and phosphatidylglycerophosphate (PGP). PGP reacts with phosphatidylglycerophosphatase GEP4 resulting in the release of phosphatidylglycerol (PG). PG reacts with a CDP-DG through a cardiolipin synthase resulting in the release of CL and cytidine monophosphate. Cardiolipin remodelling begins with the removal of an acyl chain to form 1-monolysocardiolipin (1-MLCL) via the lipase Cld1p. This is followed by the enzyme Taz1p transferring an acyl chain from a phospholipid (e.g. phosphatidylcholine) to reform cardiolipin.

## Reactions
1. Hydrogen Ion + Glycerone phosphate + NADPH => NADP + Glycerol 3-phosphate
2. (2E)-Hexadecenoyl-CoA + Glycerol 3-phosphate => Coenzyme A + 1-palmitoylglycerol 3-phosphate; enzyme: Glycerol-3-phosphate O-acyltransferase (GPT2, SCT1)
3. Palmityl-CoA + 1-palmitoylglycerol 3-phosphate => Coenzyme A + PA(14:1(9Z)/16:1(9Z)); enzyme: oleoyl-CoA: lysophosphatidate acyltransferase (LOA1, ALE1, TGL4, SLC1, TGL5)
4. Transport: PA(14:1(9Z)/16:1(9Z)) [Mitochondrial Outer Membrane] => PA(14:1(9Z)/16:1(9Z)) [Inner Membrane]; transporter: Ups1/Mdm35p heterodimer (UPS1, MDM35)
5. Transport: PA(14:1(9Z)/16:1(9Z)) [Endoplasmic Reticulum] => PA(14:1(9Z)/16:1(9Z)) [Mitochondrial Outer Membrane]; transporter: ERMES COMPLEX (MMM1, MDM12, MDM10, MDM34)
6. PA(14:1(9Z)/16:1(9Z)) + Cytidine triphosphate + Hydrogen Ion => CDP-DG(14:1(9Z)/16:1(9Z)) + Pyrophosphate; enzyme: Phosphatidate cytidylyltransferase (CDS1, TAM41); EC 2.7.7.41
7. CDP-DG(14:1(9Z)/16:1(9Z)) + Glycerol 3-phosphate => PGP(14:1(9Z)/16:1(9Z)) + Cytidine monophosphate + Hydrogen Ion; enzyme: CDP-diacylglycerol--glycerol-3-phosphate 3-phosphatidyltransferase (PGS1); EC 2.7.8.5
8. PGP(14:1(9Z)/16:1(9Z)) + Water => PG(14:1(9Z)/16:1(9Z)) + Phosphate; enzyme: Phosphatidylglycerophosphatase GEP4, mitochondrial (GEP4); EC 3.1.3.27
9. PG(14:1(9Z)/16:1(9Z)) + CDP-DG(16:1(11Z)/26:1(9Z)) => Cytidine monophosphate + CL(14:1(9Z)/16:1(9Z)/16:1(11Z)/26:1(9Z)) + Hydrogen Ion; enzyme: Cardiolipin synthase (CMP-forming) (CRD1); EC 2.7.8.41
10. CL(14:1(9Z)/16:1(9Z)/16:1(11Z)/26:1(9Z)) => CL(14:1(9Z)/16:1(9Z)/16:1(11Z)/26:1(9Z)) (the change is not specified)
11. CL(14:1(9Z)/16:1(9Z)/16:1(11Z)/26:1(9Z)) => 1-MLCL(0:0/16:0/16:0/16:0); enzyme: lipase Cldp1 (CENPK1137D_3078)
12. 1-MLCL(0:0/16:0/16:0/16:0) => 2-MLCL(16:0/16:0/16:0/0:0)
13. 2-MLCL(16:0/16:0/16:0/0:0) => 2-MLCL(16:0/16:0/16:0/0:0) (the change is not specified)
14. 2-MLCL(16:0/16:0/16:0/0:0) => CL(14:1(9Z)/16:1(9Z)/16:1(11Z)/26:1(9Z)); enzyme: transacylase Taz1p (CENPK1137D_1833)

## Proteins
Glycerol-3-phosphate O-acyltransferase 2 (GPT2, P36148); Glycerol-3-phosphate O-acyltransferase 1 (SCT1, P32784); acyl-CoA:lyso-phospholipid acyltransferase (ALE1, Q08548); Probable 1-acyl-sn-glycerol-3-phosphate acyltransferase (SLC1, P33333); Lipase 4 (TGL4, P36165); Lysophosphatidic acid:oleoyl-CoA acyltransferase 1 (LOA1, Q06508); Lipase 5 (TGL5, Q12043); CDP-diacylglycerol--glycerol-3-phosphate 3-phosphatidyltransferase (PGS1, P25578); Phosphatidate cytidylyltransferase, mitochondrial (TAM41, P53230); Phosphatidylglycerophosphatase GEP4, mitochondrial (GEP4, P38812); Protein UPS1, mitochondrial (UPS1, Q05776); Mitochondrial distribution and morphology protein 34 (MDM34, P53083); Phosphatidate cytidylyltransferase (CDS1, P38221); Mitochondrial distribution and morphology protein 35 (MDM35, O60200); Maintenance of mitochondrial morphology protein 1 (MMM1, P41800); Mitochondrial distribution and morphology protein 10 (MDM10, P18409); Mitochondrial distribution and morphology protein 12 (MDM12, Q92328); Cardiolipin synthase (CMP-forming) (CRD1, Q07560); lipase Cldp1 (CENPK1137D_3078, N1P9W4); transacylase Taz1p (CENPK1137D_1833, N1NWI7)

## Metabolites
(2E)-Hexadecenoyl-CoA; 1-MLCL(0:0/16:0/16:0/16:0); 1-palmitoylglycerol 3-phosphate; 2-MLCL(16:0/16:0/16:0/0:0); CDP-DG(14:1(9Z)/16:1(9Z)); CDP-DG(16:1(11Z)/26:1(9Z)); CL(14:1(9Z)/16:1(9Z)/16:1(11Z)/26:1(9Z)); Coenzyme A; Cytidine monophosphate; Cytidine triphosphate; Glycerol 3-phosphate; Glycerone phosphate; Hydrogen Ion; NADP; NADPH; PA(14:1(9Z)/16:1(9Z)); PG(14:1(9Z)/16:1(9Z)); PGP(14:1(9Z)/16:1(9Z)); Palmityl-CoA; Phosphate; Pyrophosphate; Water

## References
PMID 8196651, PMID 7961476, PMID 15210723, PMID 7476212, PMID 8789261, PMID 9169874, PMID 11544256, PMID 8196765, PMID 24374639, PMID 7608137, PMID 1332308, PMID 8972579, PMID 8203164

Pathway: Cardiolipin Biosynthesis CL(14:1(9Z)/16:1(9Z)/16:1(11Z)/26:1(9Z)) (SMP0010341, PW011199)